Chlorocyclohexane and chlorobenzene degradation in Crinalium epipsammum PCC 9333
Subsystem of Path2Models BMID000000142167, a genome-scale metabolic model of Crinalium epipsammum PCC 9333. It holds 7 reactions and 3 genes.
The model assigns no subsystems; reactions are grouped by the KEGG pathway of their KEGG reaction, so a group may be only a fragment of its pathway. Arrows are two-way because the pipeline did not curate directions.

1. 4-carboxymethylenebut-2-en-4-olide lactonohydrolase (MNXR60298_i), EC 3.1.1.45
   H2O + trans-dienelactone <=> H(+) + maleylacetate  (intracellular)
   Genes: Cri9333_3819 or Cri9333_3852

2. 4-Carboxymethylenebut-2-en-4-olide lactonohydrolase (MNXR10798_i), EC 3.1.1.45
   H2O + 4-carboxylatomethylenebut-2-en-4-olide <=> H(+) + maleylacetate  (intracellular)
   Genes: Cri9333_3819 or Cri9333_3852

3. Chloroacetic acid halidohydrolase (MNXR9912_i), EC 3.8.1.10, 3.8.1.2, 3.8.1.3, 3.8.1.9
   H(+) + glycolate + Cl(-) <=> chloroacetate + H2O  (intracellular)
   Genes: Cri9333_3224

4. 4-carboxymethylenebut-2-en-4-olide lactonohydrolase (MNXR60296_i), EC 3.1.1.45
   H2O + 2,5-dichloro-trans-dienelactone <=> H(+) + 2,5-dichloro-4-oxohex-2-enedioate(2-)  (intracellular)
   Genes: Cri9333_3819 or Cri9333_3852

5. R05511 (MNXR16163_i), EC 3.1.1.45
   H2O + cis-2-chloro-4-carboxylatomethylenebut-2-en-1,4-olide <=> H(+) + 2-chloromaleylacetate  (intracellular)
   Genes: Cri9333_3819 or Cri9333_3852

6. Protoanemonin lactonohydrolase (MNXR41907_i), EC 3.1.1.45
   H2O + protoanemonin <=> H(+) + cis-Acetylacrylate  (intracellular)
   Genes: Cri9333_3819 or Cri9333_3852

7. 2,3,5-trichlorodienelactone lactonohydrolase (MNXR61046_i), EC 3.1.1.45
   H2O + 2,3,5-Trichlorodienelactone <=> H(+) + 2,3,5-trichloromaleylacetic acid  (intracellular)
   Genes: Cri9333_3819 or Cri9333_3852